One subsystem of Path2Models BMID000000140605, a genome-scale metabolic model of Legionella pneumophila (strain Paris): 2 reactions and 2 genes.
The model assigns no subsystems; reactions are grouped by the KEGG pathway of their KEGG reaction, so a group may be only a fragment of its pathway. Arrows are two-way because the pipeline did not curate directions.

1. (S)-3-hydroxyacyl-CoA:NAD+ oxidoreductase, EC 1.1.1.157, 1.1.1.35
   H(+) + NADH(2-) + 3-oxoadipyl-CoA(5-) <=> 3-hydroxyadipyl-CoA + NAD(+)  (intracellular)
   Genes: lpp1923 or lpp1554

2. (3S)-3-hydroxyacyl-CoA hydro-lyase, EC 4.2.1.17
   H2O + 2,3-didehydroadipoyl-CoA <=> 3-hydroxyadipyl-CoA  (intracellular)
   Genes: lpp1554

Subsystem: Caprolactam degradation